One subsystem of NT5004 (franciscozorrilla/melanie_screen_GEMs), a genome-scale metabolic model of an organism or community that the file does not name: 14 reactions and 14 genes.
The model file names no subsystems; reactions are grouped by the subsystem or pathway that their identifiers have in BiGG, VMH, KEGG or MetaCyc, so a group may be only a fragment of its pathway.

- D-Glucose 6-phosphate + NADP+ <-> 6-phospho-D-glucono-1,5-lactone + H+ + NADPH in the cytosol. Glucose 6-phosphate dehydrogenase (EC 1.1.1.49), encoded by NZ_CP040530_1_3952.
- 6-phospho-D-glucono-1,5-lactone + H2O -> 6-Phospho-D-gluconate + H+ in the cytosol. 6-phosphogluconolactonase (EC 3.1.1.31), encoded by NZ_CP040530_1_2303 or NZ_CP040530_1_3951.
- 6-Phospho-D-gluconate -> 2-Dehydro-3-deoxy-D-gluconate 6-phosphate + H2O in the cytosol. 6-phosphogluconate dehydratase (EC 4.2.1.12), encoded by NZ_CP040530_1_4812.
- 2-Dehydro-3-deoxy-D-gluconate 6-phosphate -> Glyceraldehyde 3-phosphate + Pyruvate in the cytosol. 2-dehydro-3-deoxy-phosphogluconate aldolase (EC 4.1.2.55), encoded by NZ_CP040530_1_3197.
- Glyceraldehyde 3-phosphate + Sedoheptulose 7-phosphate <-> D-Erythrose 4-phosphate + D-Fructose 6-phosphate in the cytosol. Transaldolase (EC 2.2.1.2), encoded by NZ_CP040530_1_4396.
- Sedoheptulose 1,7-bisphosphate <-> Dihydroxyacetone phosphate + D-Erythrose 4-phosphate in the cytosol. Sedoheptulose 1,7-bisphosphate D-glyceraldehyde-3-phosphate-lyase (EC 4.1.2.13), no gene assigned.
- D-Erythrose 4-phosphate + D-Xylulose 5-phosphate <-> D-Fructose 6-phosphate + Glyceraldehyde 3-phosphate in the cytosol. Transketolase (EC 2.2.1.1), encoded by NZ_CP040530_1_3056.
- Alpha-D-Ribose 5-phosphate + D-Xylulose 5-phosphate <-> Glyceraldehyde 3-phosphate + Sedoheptulose 7-phosphate in the cytosol. Transketolase (EC 2.2.1.1), encoded by NZ_CP040530_1_3056.
- ATP + Sedoheptulose 7-phosphate -> ADP + H+ + Sedoheptulose 1,7-bisphosphate in the cytosol. Phosphofructokinase (s7p) (EC 2.7.1.11), encoded by NZ_CP040530_1_1240 or NZ_CP040530_1_3832.
- 6-Phospho-D-gluconate + NADP+ -> CO2 + NADPH + D-Ribulose 5-phosphate in the cytosol. Phosphogluconate dehydrogenase (EC 1.1.1.44), encoded by NZ_CP040530_1_3953.
- D-Ribulose 5-phosphate <-> D-Xylulose 5-phosphate in the cytosol. Ribulose 5-phosphate 3-epimerase (EC 5.1.3.1), encoded by NZ_CP040530_1_1840.
- Alpha-D-Ribose 5-phosphate <-> D-Ribulose 5-phosphate in the cytosol. Ribose-5-phosphate isomerase (EC 5.3.1.6), encoded by NZ_CP040530_1_3055 or NZ_CP040530_1_4726.
- D-Glucose 6-phosphate <-> Beta D glucose 6 phosphate in the cytosol. Glucose 6 phosphate isomerase (EC 5.3.1.9), encoded by NZ_CP040530_1_4869.
- NADP+ + Beta D glucose 6 phosphate -> 6-phospho-D-glucono-1,5-lactone + H+ + NADPH in the cytosol. Beta-D-Glucose-6-phosphate NADP+ 1-oxoreductase (EC 1.1.1.49), encoded by NZ_CP040530_1_3952.

Subsystem: Pentose phosphate pathway